One subsystem of AGORA2 Klebsiella pneumoniae subsp pneumoniae Ecl8, a genome-scale metabolic model of Klebsiella pneumoniae subsp pneumoniae Ecl8, version 2.01: 14 reactions and 45 genes.
Reactions are grouped by the subsystem they have in other AGORA2 strains.

1. S Propane 1 2 diol dehydratase, EC 4.2.1.28
   (S)-propane-1,2-diol → H2O + Propanal  (cytoplasm)
   Genes: WP_002915744.1 or BN373_RS05805 or WP_002917676.1 or BN373_RS04320 or BN373_RS05795 or BN373_RS04330 or WP_004900734.1 or WP_002915750.1 or BN373_RS05800 or WP_004185474.1 or BN373_RS04325

2. 1,3-propanediol dehydrogenase, EC 1.1.1.202
   3-Hydroxypropanal + H+ + NADH → Propane-1,3-diol + NAD+  (cytoplasm)

3. 2-Hydroxybutyrate:NAD+ Oxidoreductase, EC 1.1.1.27
   2-Hydroxybutyrate + NAD+ ⇌ 2-Oxobutanoate + H+ + NADH  (cytoplasm)
   Genes: WP_004224725.1 or BN373_RS11190 or BN373_RS13695 or BN373_RS02105

4. 2-Oxobutanoate formate lyase, EC 2.3.1.54
   2-Oxobutanoate + CoA → Formate + Propanoyl-CoA  (cytoplasm)
   Genes: BN373_RS17470 or BN373_RS16875 or BN373_RS07185 or BN373_RS10495

5. 2-Methylcitrate Synthase, EC 2.3.3.5
   H2O + Oxaloacetate + Propanoyl-CoA → 2-methylcitrate(3-) + CoA + H+  (cytoplasm)
   Genes: BN373_RS24410

6. Propanoyl-CoA:FAD 2,3-oxidoreductase
   FAD + Propanoyl-CoA ⇌ FADH2 + acryloyl-CoA(4-)  (cytoplasm)
   Genes: BN373_RS20215 or WP_004223003.1 or BN373_RS20205

7. Phosphate acetyltransferase, EC 2.3.1.8
   phosphate + Propanoyl-CoA → CoA + Propanoyl phosphate  (cytoplasm)
   Genes: WP_002913196.1 or BN373_RS08450 or WP_004890481.1

8. Propionate kinase, EC 2.7.2.1
   ADP + Propanoyl phosphate ⇌ ATP + Propionate  (cytoplasm)
   Genes: WP_002913195.1 or BN373_RS10490 or BN373_RS08455 or WP_004900310.1 or BN373_RS10490 or BN373_RS05720 or BN373_RS10490

9. Acetate Coenzyme A Ligase (ADP-Forming), EC 6.2.1.13
   ATP + CoA + Propionate → ADP + phosphate + Propanoyl-CoA  (cytoplasm)
   Genes: (BN373_RS24755 or WP_002885145.1 or BN373_RS23985) and unknown gene

10. S 2 Methyl 3 oxopropanoyl CoA pyruvate carboxyltransferase
   (S)-methylmalonyl-CoA(5-) + Pyruvate ⇌ Oxaloacetate + Propanoyl-CoA  (cytoplasm)
   Genes: WP_002886928.1 or BN373_RS23125

11. Malonyl CoA pyruvate carboxytransferase
   Malonyl-CoA + Pyruvate ⇌ Acetyl-CoA + Oxaloacetate  (cytoplasm)
   Genes: BN373_RS23125 or WP_002886928.1

12. 3-Hydroxypropionate Dehydrogenase, EC 1.1.1.59
   3-hydroxypropionate + NAD+ ⇌ H+ + 3-oxopropanoate + NADH  (cytoplasm)
   Genes: BN373_RS13955

13. 3-Oxopropanoate:NADP+ oxidoreductase (decarboxylating, CoA-acetylating)
   CoA + 3-oxopropanoate + NADP+ ⇌ H+ + Malonyl-CoA + NADPH  (cytoplasm)
   Genes: BN373_RS02855 or WP_002920570.1 or WP_002913227.1 or BN373_RS13015 or WP_004224920.1

14. Acetoacetyl Coenzyme A:Acetate Coa-Transferase, EC 6.2.1.16
   Acetoacetate + ATP + CoA → Acetoacetyl-CoA + AMP + Diphosphate  (cytoplasm)
   Genes: unknown gene and (BN373_RS10335 or WP_004224123.1 or WP_002910904.1)

Subsystem: Propanoate metabolism